One subsystem of The Consensus Genome-Scale Metabolic Model of Yeast (hongzhonglu/digital_cell_course), a genome-scale metabolic model of Saccharomyces cerevisiae S288C: 17 reactions and 17 genes.

1. NAD kinase, EC 2.7.1.23, 2.7.1.86
   ATP + NAD -> ADP + H+ + NADP(+)  (cytoplasm)
   Genes: YEF1 or UTR1
   Evidence: PMID 15978040
   KEGG R00104; MetaNetX MNXR101882

2. NAD kinase, EC 2.7.1.23, 2.7.1.86
   ATP + NAD -> ADP + H+ + NADP(+)  (mitochondrion)
   Genes: YEF1 or UTR1 or POS5
   Evidence: PMID 15978040
   KEGG R00104; MetaNetX MNXR101882

3. NAD nucleosidase nuclear, EC 3.5.1.-
   H2O + NAD -> ADP-ribose + H+ + nicotinamide  (nucleus)
   Genes: SIR2 or HST4 or HST1 or HST3 or HST2
   Evidence: PMID 17482543
   KEGG R00102; MetaNetX MNXR101888

4. NAD synthase, EC 6.3.5.1
   ATP + deamido-NAD(+) + H2O + L-glutamine <-> AMP + diphosphate + H+ + L-glutamate + NAD  (nucleus)
   Genes: QNS1
   Evidence: PMID 12771147
   KEGG R00257; MetaNetX MNXR97678

5. NADH kinase, EC 2.7.1.23, 2.7.1.86
   ATP + NADH -> ADP + H+ + NADPH  (cytoplasm)
   Genes: YEF1 or UTR1
   Evidence: PMID 15978040
   KEGG R00105; MetaNetX MNXR106390

6. NADH kinase mitochondrial, EC 2.7.1.23, 2.7.1.86
   ATP + NADH -> ADP + H+ + NADPH  (mitochondrion)
   Genes: YEF1 or UTR1 or POS5
   Evidence: PMID 15978040
   KEGG R00105; MetaNetX MNXR106390

7. NAPRtase, EC 6.3.4.21
   ATP + H+ + nicotinate + PRPP -> ADP + diphosphate + nicotinic acid D-ribonucleotide + phosphate  (mitochondrion)
   Genes: NPT1
   KEGG R01724; MetaNetX MNXR101909

8. nicotinamidase, EC 3.5.1.19
   H2O + nicotinamide -> ammonium + nicotinate  (cytoplasm)
   Genes: PNC1
   KEGG R01268; MetaNetX MNXR101977

9. NAPRtase, EC 6.3.4.21
   ATP + H+ + nicotinate + PRPP -> ADP + diphosphate + nicotinic acid D-ribonucleotide + phosphate  (cytoplasm)
   Genes: NPT1
   KEGG R01724; MetaNetX MNXR101909

10. nicotinate-nucleotide adenylyltransferase, EC 2.7.7.1, 2.7.7.18
   ATP + H+ + nicotinic acid D-ribonucleotide -> deamido-NAD(+) + diphosphate  (cytoplasm)
   Genes: NMA2 or NMA1
   Evidence: PMID 15078171
   KEGG R03005; MetaNetX MNXR101978

11. NAD synthase, EC 6.3.5.1
   ATP + deamido-NAD(+) + H2O + L-glutamine -> AMP + diphosphate + H+ + L-glutamate + NAD  (cytoplasm)
   Genes: QNS1
   Evidence: PMID 12771147
   KEGG R00257; MetaNetX MNXR97678

12. nicotinamide N-methyltransferase, EC 2.1.1.-
   nicotinamide + S-adenosyl-L-methionine -> 1-methylnicotinamide + S-adenosyl-L-homocysteine  (cytoplasm)
   Genes: NNT1
   Evidence: PMID 12736687
   KEGG R01269; MetaNetX MNXR101981

13. nicotinamide-nucleotide adenylyltransferase, EC 2.7.7.1, 2.7.7.18
   ATP + H+ + NMN -> diphosphate + NAD  (nucleus)
   Genes: NMA2 or NMA1
   Evidence: PMID 15078171
   KEGG R00137; MetaNetX MNXR95841

14. nicotinate-nucleotide diphosphorylase (carboxylating), EC 2.4.2.19
   2 H+ + PRPP + quinolinate -> CO2 + diphosphate + nicotinic acid D-ribonucleotide  (cytoplasm)
   Genes: BNA6
   KEGG R03348; MetaNetX MNXR101980

15. nicotinate-nucleotide diphosphorylase (carboxylating), EC 2.4.2.19
   2 H+ + PRPP + quinolinate -> CO2 + diphosphate + nicotinic acid D-ribonucleotide  (mitochondrion)
   Genes: BNA6
   KEGG R03348; MetaNetX MNXR101980

16. ribosylnicotinamide kinase, EC 2.7.1.173, 2.7.1.22
   ATP + nicotinamide riboside -> ADP + H+ + NMN  (cytoplasm)
   Genes: NRK1
   Evidence: PMID 15137942
   KEGG R02324; MetaNetX MNXR104069

17. nicotinamide-nucleotide adenylyltransferase, EC 2.7.7.1, 2.7.7.18
   ATP + H+ + NMN -> diphosphate + NAD  (cytoplasm)
   Genes: POF1 or NMA1
   Evidence: PMID 15078171
   KEGG R00137; MetaNetX MNXR95841

Genes: YEF1, UTR1, POS5, SIR2, HST4, HST1, HST3, HST2, QNS1, NPT1, PNC1, NNT1, POF1, NMA1, NMA2, BNA6, NRK1

Subsystem: Nicotinate and nicotinamide metabolism